AGORA2 Clostridium botulinum E1 str BoNT E Beluga: Folate metabolism
Organism: Clostridium botulinum E1 str BoNT E Beluga
23 reactions and 16 genes.

1. alkaline phosphatase (Dihydroneopterin) (AKP1), EC 3.1.3.1
   7,8-dihydroneopterin 3-triphosphate(4-) + 3 H2O => Dihydroneopterin + 2 H+ + 3 phosphate  (cytosol)

2. dihydroneopterin aldolase (DHNPA), EC 4.1.2.25
   Dihydroneopterin => 2-Amino-4-hydroxy-6-hydroxymethyl-7,8-dihydropteridine + glycolaldehyde  (cytosol)

3. dihydropteroate synthase (DHPS), EC 2.5.1.15
   2-Amino-4-hydroxy-6-hydroxymethyl-7,8-dihydropteridine + 4-Aminobenzoate => Dihydropteroate + H2O  (cytosol)

4. dihydrofolate synthase (DHFS), EC 6.3.2.12
   ATP + Dihydropteroate + L-glutamate => ADP + 7,8-Dihydrofolate + H+ + phosphate  (cytosol)
   Genes: 536233.3.1163_11_19.peg

5. dihydrofolate reductase (DHFOR2), EC 1.5.1.3
   7,8-Dihydrofolate + NADP+ <=> Folate + NADPH  (cytosol)
   Genes: g.2143.peg.2511 or g.2143.peg.3710

6. Dihydrofolate Reductase (DHFR), EC 1.5.1.3
   7,8-Dihydrofolate + H+ + NADPH <=> NADP+ + 5,6,7,8-Tetrahydrofolate  (cytosol)
   Genes: 536233.3.3691_12.peg or 536233.3.938_12.peg

7. Folylpolyglutamate Synthetase (FPGS), EC 6.3.2.17
   ATP + 4 L-glutamate + 5,6,7,8-Tetrahydrofolate => pentaglutamyl folate (THF) + ADP + 3 H2O + H+ + phosphate  (cytosol)
   Genes: 536233.3.peg.1163

8. TetrahydrofolateL-glutamate gamma-ligase (ADP-forming) (FPGS_tm), EC 6.3.2.17
   ATP + L-glutamate + 5,6,7,8-Tetrahydrofolate => ADP + H+ + phosphate + Tetrahydrofolyl-[Glu](2)  (cytosol)
   Genes: 536233.3.1163_11_19.peg

9. Formate-Tetrahydrofolate Ligase (FTHFL), EC 6.3.2.17
   ATP + Formate + 5,6,7,8-Tetrahydrofolate => 10-Formyltetrahydrofolate + ADP + phosphate  (cytosol)
   Genes: g.2143.peg.2639

10. Folylpolyglutamate Synthetase (10Fthf) (FPGS7), EC 6.3.2.17
   10-Formyltetrahydrofolate + ATP + 4 L-glutamate => 10-formyltetrahydrofolate-[Glu](5) + ADP + 3 H2O + H+ + phosphate  (cytosol)
   Genes: (g.2143.peg.428) and (g.2143.peg.428)

11. Methenyltetrahydrofolate Cyclohydrolase (MTHFC), EC 3.5.4.9
   H2O + 5,10-Methenyltetrahydrofolate <=> 10-Formyltetrahydrofolate + H+  (cytosol)
   Genes: ((g.2143.peg.2639)) or ((g.2143.peg.352) and (g.2143.peg.352))

12. Glutamate formiminotransferase (EC 2.1.2.5) @ Glutamate formyltransferase (GLUFORT)
   5-Formiminotetrahydrofolate + L-glutamate <=> N-Formimidoyl-L-glutamate + H+ + 5,6,7,8-Tetrahydrofolate  (cytosol)
   Genes: g.2143.peg.1364

13. Glycine Cleavage System (GLYCL), EC 2.1.2.10
   Glycine + NAD+ + 5,6,7,8-Tetrahydrofolate => CO2 + 5,10-Methylenetetrahydrofolate + NADH + Ammonium  (cytosol)
   Genes: g.2143.peg.1911

14. methylenetetrahydrofolate reductase NADPH2 (METFR), EC 1.5.1.20
   5-Methyltetrahydrofolate + NADP+ <=> 2 H+ + 5,10-Methylenetetrahydrofolate + NADPH  (cytosol)
   Genes: g.2143.peg.3514

15. Methylenetetrahydrofolate Dehydrogenase (NADP) (MTHFD), EC 1.5.1.5
   5,10-Methylenetetrahydrofolate + NADP+ <=> 5,10-Methenyltetrahydrofolate + NADPH  (cytosol)
   Genes: (g.2143.peg.352) and (g.2143.peg.352)

16. aminomethyltransferase (FOMETR)
   5-formyltetrahydrofolate(2-) + H+ <=> H2O + 5,10-Methenyltetrahydrofolate  (cytosol)
   Genes: g.2143.peg.1911

17. Formiminotetrahydrofolate Cyclodeaminase (Ec 4.3.1.4) (FORTHFC), EC 3.2.1.18
   5-Formiminotetrahydrofolate + 2 H+ <=> 5,10-Methenyltetrahydrofolate + Ammonium  (cytosol)
   Genes: g.2143.peg.766

18. Meso-diaminopimelate D-dehydrogenase (DAPMDH), EC 1.4.1.16
   meso-2,6-Diaminoheptanedioate + H2O + NADP+ <=> H+ + L-2-Amino-6-oxopimelate + NADPH + Ammonium  (cytosol)
   Genes: 536233.3.211.peg

19. 5-Formethyltetrahydrofolate Cyclo-Ligase (FTHFCL), EC 6.3.3.2
   5-formyltetrahydrofolate(2-) + ATP => ADP + 5,10-Methenyltetrahydrofolate + phosphate  (cytosol)
   Genes: g.2143.peg.2675

20. GTP 7, 8-8, 9-Dihydrolase (r0120), EC 3.5.4.16
   GTP + H2O => Formamidopyrimidine nucleoside triphosphate  (cytosol)
   Genes: g.2143.peg.1337

21. Formamidopyrimidine Nucleoside Triphosphate 7, 8-8, 9-Dihydrolase (r0775), EC 3.5.4.16
   Formamidopyrimidine nucleoside triphosphate + H2O => 2,5-Diaminopyrimidine nucleoside triphosphate + Formate + H+  (cytosol)
   Genes: g.2143.peg.1337

22. GTP 7, 8-8, 9-Dihydrolase (r0777), EC 3.5.4.16
   2,5-Diaminopyrimidine nucleoside triphosphate => 2,5-Diamino-6-(5-triphosphoryl-3,4-trihydroxy-2-oxopentyl)- amino-4-oxopyrimidine  (cytosol)
   Genes: g.2143.peg.1337

23. 2-Amino-4-Hydroxy-6- (Erythro-1, 2, 3-Trihydroxypropyl) Dihydropteridine Triphosphate 7, 8-8, 9-Dihydrolase (r0708), EC 3.5.4.16
   7,8-dihydroneopterin 3-triphosphate(4-) + H2O => 2,5-Diamino-6-(5-triphosphoryl-3,4-trihydroxy-2-oxopentyl)- amino-4-oxopyrimidine  (cytosol)
   Genes: g.2143.peg.1337